One subsystem of Lactobacillus parabuchneri strain FAM23167 (Tjmoutinho/Lactobacillus), a genome-scale metabolic model of Lentilactobacillus parabuchneri: 19 reactions and 5 genes.
The model file names no subsystems; reactions are grouped by the subsystem or pathway that their identifiers have in BiGG, VMH, KEGG or MetaCyc, so a group may be only a fragment of its pathway.

1. precorrin-8X methylmutase, EC 5.4.1.2, 5.4.99.60
   2 H+ + Cobalt-precorrin 8 ⇌ Cobyrinate  (cytosol)
   Genes: 152331_._27_._peg_._1267

2. cobyrinate:L-glutamine amido-ligase (ADP-forming), EC 6.3.5.11
   2 H2O + 2 ATP + 2 L-Glutamine + Cobyrinate ⇌ 2 ADP + 2 Phosphate + 2 L-Glutamate + 2 H+ + Cob(II)yrinate diamide  (cytosol)
   Genes: 152331_._27_._peg_._2272

3. L-Glutamate:tRNA(Glu) ligase (AMP-forming), EC 6.1.1.17, 6.1.1.24
   ATP + L-Glutamate + tRNA-Glu → PPi + AMP + H+ + L-Glutamyl-tRNA-Glu  (cytosol)
   Genes: 152331_._27_._peg_._1886

4. Precorrin 8X 11,12-methylmutase, EC 5.4.1.2, 5.4.99.61
   3 H+ + Precorrin 8 ⇌ Hydrogenobyrinate  (cytosol)
   Genes: 152331_._27_._peg_._1267

5. ATP:cobinamide Cobeta-adenosyltransferase, EC 2.5.1.17
   ATP + H+ + Cobinamide → Triphosphate + Adenosyl cobinamide  (cytosol)

6. Adenosyl cobinamide kinase, EC 2.7.1.156
   ATP + Adenosyl cobinamide ⇌ ADP + H+ + Adenosyl cobinamide phosphate  (cytosol)
   Genes: 152331_._27_._peg_._461

7. rxn04413, EC 2.7.1.156
   GTP + Adenosyl cobinamide ⇌ GDP + H+ + Adenosyl cobinamide phosphate  (cytosol)
   Genes: 152331_._27_._peg_._461

8. Adenosyl cobinamide phosphate guanyltransferase, EC 2.7.7.62
   GTP + Adenosyl cobinamide phosphate → PPi + H+ + Adenosylcobinamide-GDP  (cytosol)

9. Adenosylcobalamin 5'-phosphate synthase, EC 2.7.8.26
   alpha-Ribazole + Adenosylcobinamide-GDP → H+ + GMP + Calomide  (cytosol)

10. Fe(II):oxygen oxidoreductase, EC 1.16.3.1
   2 H2O + 4 fe3 → O2 + 4 H+ + 4 Fe2+  (cytosol)

11. protoheme ferro-lyase (protoporphyrin-forming), EC 4.99.1.1
   Protoporphyrin + Fe2+ ⇌ Heme + 2 H+  (cytosol)
   Genes: 152331_._27_._peg_._772

12. S-Adenosyl-L-methionine:uroporphyrin-III C-methyltransferase, EC 4.99.1.4
   Sirohydrochlorin + Fe2+ → 2 H+ + Siroheme  (cytosol)

13. Protoporphyrinogen-IX:oxygen oxidoreductase, EC 1.3.3.4
   6 H2O + 2 Protoporphyrin → 3 O2 + 2 ProtoporphyrinogenIX  (cytosol)

14. Coproporphyrinogen:oxygen oxidoreductase(decarboxylating), EC 1.3.3.3
   2 H2O + 2 CO2 + ProtoporphyrinogenIX → O2 + 2 H+ + CoproporphyrinogenIII  (cytosol)

15. Uroporphyrinogen-III carboxy-lyase, EC 4.1.1.37
   4 CO2 + CoproporphyrinogenIII → 4 H+ + UroporphyrinogenIII  (cytosol)

16. S-Adenosyl-L-methionine:uroporphyrin-III C-methyltransferase, EC 2.1.1.107
   2 S-Adenosyl-L-methionine + UroporphyrinogenIII → 2 S-Adenosyl-homocysteine + H+ + Precorrin 2  (cytosol)

17. S-Adenosyl-L-methionine:uroporphyrin-III C-methyltransferase, EC 1.3.1.76
   NAD + Precorrin 2 → NADH + 2 H+ + Sirohydrochlorin  (cytosol)

18. Nicotinate-nucleotide:dimethylbenzimidazole phospho-D-ribosyltransferase, EC 2.4.2.21
   Nicotinate ribonucleotide + Dimethylbenzimidazole → H+ + Niacin + alpha-Ribazole 5'-phosphate  (cytosol)

19. alpha-ribazole 5-phosphate phosphatase, EC 3.1.3.73
   H2O + alpha-Ribazole 5'-phosphate → Phosphate + alpha-Ribazole  (cytosol)

Subsystem: Porphyrin and chlorophyll metabolism